Metabolic pathways - Acinetobacter baumannii AbH12O-A2 (part 1 of 8)
KEGG pathway abk01100
Organism: Acinetobacter baumannii AbH12O-A2 (Prokaryotes > Bacteria > other Gammaproteobacteria > Acinetobacter)
The steps and any description are KEGG's general ones. This genome's genes are matched to them by orthology.
Class: Pathway map

Fatty acid biosynthesis, elongation (module M00083, complete in this genome)
Step 1: Acetyl-[acyl-carrier protein] + Malonyl-[acyl-carrier protein] <=> Acetoacetyl-[acp]. Acetyl-[acyl-carrier protein] + Malonyl-[acyl-carrier protein] <=> Acetoacetyl-[acp] + CO2 + Acyl-carrier protein (R04355, EC 2.3.1.41). Catalysed by 3-oxoacyl-[acyl-carrier-protein] synthase I: LX00_04310.
Step 2: Acetoacetyl-[acp] <=> (3R)-3-Hydroxybutanoyl-[acyl-carrier protein]. (3R)-3-Hydroxybutanoyl-[acyl-carrier protein] + NADP+ <=> Acetoacetyl-[acp] + NADPH + H+ (R04533, EC 1.1.1.100). Catalysed by 3-oxoacyl-[acyl-carrier protein] reductase: LX00_03815, LX00_07160, LX00_09970, fabG (LX00_11165).
Step 3: (3R)-3-Hydroxybutanoyl-[acyl-carrier protein] <=> But-2-enoyl-[acyl-carrier protein]. (3R)-3-Hydroxybutanoyl-[acyl-carrier protein] <=> But-2-enoyl-[acyl-carrier protein] + H2O (R04428, EC 4.2.1.59). Catalysed by 3-hydroxyacyl-[acyl-carrier-protein] dehydratase: LX00_10825.
Step 4: But-2-enoyl-[acyl-carrier protein] <=> Butyryl-[acp]. Butyryl-[acp] + NAD+ <=> But-2-enoyl-[acyl-carrier protein] + NADH + H+ (R04429, EC 1.3.1.9). Catalysed by enoyl-[acyl-carrier protein] reductase I: LX00_02660. Alternatively: Butyryl-[acp] + NADP+ <=> But-2-enoyl-[acyl-carrier protein] + NADPH + H+ (R04430, EC 1.3.1.10). Catalysed by enoyl-[acyl-carrier protein] reductase I: LX00_02660.
Step 5: Butyryl-[acp] + Malonyl-[acyl-carrier protein] <=> 3-Oxohexanoyl-[acp]. Butyryl-[acp] + Malonyl-[acyl-carrier protein] <=> 3-Oxohexanoyl-[acp] + CO2 + Acyl-carrier protein (R04952, EC 2.3.1.41). Catalysed by 3-oxoacyl-[acyl-carrier-protein] synthase I: LX00_04310.
Step 6: 3-Oxohexanoyl-[acp] <=> (3R)-3-Hydroxyhexanoyl-[acyl-carrier protein]. (3R)-3-Hydroxyhexanoyl-[acyl-carrier protein] + NADP+ <=> 3-Oxohexanoyl-[acp] + NADPH + H+ (R04953, EC 1.1.1.100). Catalysed by 3-oxoacyl-[acyl-carrier protein] reductase: LX00_03815, LX00_07160, LX00_09970, fabG.
Step 7: (3R)-3-Hydroxyhexanoyl-[acyl-carrier protein] <=> trans-Hex-2-enoyl-[acp]. (3R)-3-Hydroxyhexanoyl-[acyl-carrier protein] <=> trans-Hex-2-enoyl-[acp] + H2O (R04954, EC 4.2.1.59). Catalysed by 3-hydroxyacyl-[acyl-carrier-protein] dehydratase: LX00_10825.
Step 8: trans-Hex-2-enoyl-[acp] <=> Hexanoyl-[acp]. Hexanoyl-[acp] + NAD+ <=> trans-Hex-2-enoyl-[acp] + NADH + H+ (R04955, EC 1.3.1.9). Catalysed by enoyl-[acyl-carrier protein] reductase I: LX00_02660. Alternatively: Hexanoyl-[acp] + NADP+ <=> trans-Hex-2-enoyl-[acp] + NADPH + H+ (R04956, EC 1.3.1.10). Catalysed by enoyl-[acyl-carrier protein] reductase I: LX00_02660.
Step 9: Hexanoyl-[acp] + Malonyl-[acyl-carrier protein] <=> 3-Oxooctanoyl-[acp]. Hexanoyl-[acp] + Malonyl-[acyl-carrier protein] <=> 3-Oxooctanoyl-[acp] + CO2 + Acyl-carrier protein (R04957, EC 2.3.1.41). Catalysed by 3-oxoacyl-[acyl-carrier-protein] synthase I: LX00_04310.
Step 10: 3-Oxooctanoyl-[acp] <=> (3R)-3-Hydroxyoctanoyl-[acyl-carrier protein]. (3R)-3-Hydroxyoctanoyl-[acyl-carrier protein] + NADP+ <=> 3-Oxooctanoyl-[acp] + NADPH + H+ (R04536, EC 1.1.1.100). Catalysed by 3-oxoacyl-[acyl-carrier protein] reductase: LX00_03815, LX00_07160, LX00_09970, fabG.
Step 11: (3R)-3-Hydroxyoctanoyl-[acyl-carrier protein] <=> trans-Oct-2-enoyl-[acp]. (3R)-3-Hydroxyoctanoyl-[acyl-carrier protein] <=> trans-Oct-2-enoyl-[acp] + H2O (R04537, EC 4.2.1.59). Catalysed by 3-hydroxyacyl-[acyl-carrier-protein] dehydratase: LX00_10825.
Step 12: trans-Oct-2-enoyl-[acp] <=> Octanoyl-[acp]. Octanoyl-[acp] + NAD+ <=> trans-Oct-2-enoyl-[acp] + NADH + H+ (R04958, EC 1.3.1.9). Catalysed by enoyl-[acyl-carrier protein] reductase I: LX00_02660. Alternatively: Octanoyl-[acp] + NADP+ <=> trans-Oct-2-enoyl-[acp] + NADPH + H+ (R04959, EC 1.3.1.10). Catalysed by enoyl-[acyl-carrier protein] reductase I: LX00_02660.
Step 13: Octanoyl-[acp] + Malonyl-[acyl-carrier protein] <=> 3-Oxodecanoyl-[acp]. Octanoyl-[acp] + Malonyl-[acyl-carrier protein] <=> 3-Oxodecanoyl-[acp] + CO2 + Acyl-carrier protein (R04960, EC 2.3.1.41). Catalysed by 3-oxoacyl-[acyl-carrier-protein] synthase I: LX00_04310.
Step 14: 3-Oxodecanoyl-[acp] <=> (3R)-3-Hydroxydecanoyl-[acyl-carrier protein]. (3R)-3-Hydroxydecanoyl-[acyl-carrier protein] + NADP+ <=> 3-Oxodecanoyl-[acp] + NADPH (R04534, EC 1.1.1.100). Catalysed by 3-oxoacyl-[acyl-carrier protein] reductase: LX00_03815, LX00_07160, LX00_09970, fabG.
Step 15: (3R)-3-Hydroxydecanoyl-[acyl-carrier protein] <=> trans-Dec-2-enoyl-[acp]. (3R)-3-Hydroxydecanoyl-[acyl-carrier protein] <=> trans-Dec-2-enoyl-[acp] + H2O (R04535, EC 4.2.1.59). Catalysed by 3-hydroxyacyl-[acyl-carrier-protein] dehydratase: LX00_10825.
Step 16: trans-Dec-2-enoyl-[acp] <=> Decanoyl-[acp]. Decanoyl-[acp] + NAD+ <=> trans-Dec-2-enoyl-[acp] + NADH + H+ (R04961, EC 1.3.1.9). Catalysed by enoyl-[acyl-carrier protein] reductase I: LX00_02660. Alternatively: Decanoyl-[acp] + NADP+ <=> trans-Dec-2-enoyl-[acp] + NADPH + H+ (R04962, EC 1.3.1.10). Catalysed by enoyl-[acyl-carrier protein] reductase I: LX00_02660.
Step 17: Decanoyl-[acp] + Malonyl-[acyl-carrier protein] <=> 3-Oxododecanoyl-[acp]. Decanoyl-[acp] + Malonyl-[acyl-carrier protein] <=> 3-Oxododecanoyl-[acp] + CO2 + Acyl-carrier protein (R04963, EC 2.3.1.41). Catalysed by 3-oxoacyl-[acyl-carrier-protein] synthase I: LX00_04310.
Step 18: 3-Oxododecanoyl-[acp] <=> (3R)-3-Hydroxydodecanoyl-[acyl-carrier protein]. (3R)-3-Hydroxydodecanoyl-[acyl-carrier protein] + NADP+ <=> 3-Oxododecanoyl-[acp] + NADPH + H+ (R04964, EC 1.1.1.100). Catalysed by 3-oxoacyl-[acyl-carrier protein] reductase: LX00_03815, LX00_07160, LX00_09970, fabG.
Step 19: (3R)-3-Hydroxydodecanoyl-[acyl-carrier protein] <=> trans-Dodec-2-enoyl-[acp]. (3R)-3-Hydroxydodecanoyl-[acyl-carrier protein] <=> trans-Dodec-2-enoyl-[acp] + H2O (R04965, EC 4.2.1.59). Catalysed by 3-hydroxyacyl-[acyl-carrier-protein] dehydratase: LX00_10825.
Step 20: trans-Dodec-2-enoyl-[acp] <=> Dodecanoyl-[acyl-carrier protein]. Dodecanoyl-[acyl-carrier protein] + NAD+ <=> trans-Dodec-2-enoyl-[acp] + NADH + H+ (R04724, EC 1.3.1.9). Catalysed by enoyl-[acyl-carrier protein] reductase I: LX00_02660. Alternatively: Dodecanoyl-[acyl-carrier protein] + NADP+ <=> trans-Dodec-2-enoyl-[acp] + NADPH + H+ (R04725, EC 1.3.1.10). Catalysed by enoyl-[acyl-carrier protein] reductase I: LX00_02660.
Step 21: Dodecanoyl-[acyl-carrier protein] + Malonyl-[acyl-carrier protein] <=> 3-Oxotetradecanoyl-[acp]. Dodecanoyl-[acyl-carrier protein] + Malonyl-[acyl-carrier protein] <=> 3-Oxotetradecanoyl-[acp] + CO2 + Acyl-carrier protein (R04726, EC 2.3.1.41). Catalysed by 3-oxoacyl-[acyl-carrier-protein] synthase I: LX00_04310.
Step 22: 3-Oxotetradecanoyl-[acp] <=> (3R)-3-Hydroxytetradecanoyl-[acyl-carrier protein]. (3R)-3-Hydroxytetradecanoyl-[acyl-carrier protein] + NADP+ <=> 3-Oxotetradecanoyl-[acp] + NADPH + H+ (R04566, EC 1.1.1.100). Catalysed by 3-oxoacyl-[acyl-carrier protein] reductase: LX00_03815, LX00_07160, LX00_09970, fabG.
Step 23: (3R)-3-Hydroxytetradecanoyl-[acyl-carrier protein] <=> trans-Tetradec-2-enoyl-[acp]. (3R)-3-Hydroxytetradecanoyl-[acyl-carrier protein] <=> trans-Tetradec-2-enoyl-[acp] + H2O (R04568, EC 4.2.1.59). Catalysed by 3-hydroxyacyl-[acyl-carrier-protein] dehydratase: LX00_10825.
Step 24: trans-Tetradec-2-enoyl-[acp] <=> Tetradecanoyl-[acp]. Tetradecanoyl-[acp] + NAD+ <=> trans-Tetradec-2-enoyl-[acp] + NADH + H+ (R04966, EC 1.3.1.9). Catalysed by enoyl-[acyl-carrier protein] reductase I: LX00_02660. Alternatively: Tetradecanoyl-[acp] + NADP+ <=> trans-Tetradec-2-enoyl-[acp] + NADPH + H+ (R04967, EC 1.3.1.10). Catalysed by enoyl-[acyl-carrier protein] reductase I: LX00_02660.
Step 25: Tetradecanoyl-[acp] + Malonyl-[acyl-carrier protein] <=> 3-Oxohexadecanoyl-[acp]. Tetradecanoyl-[acp] + Malonyl-[acyl-carrier protein] <=> 3-Oxohexadecanoyl-[acp] + CO2 + Acyl-carrier protein (R04968, EC 2.3.1.41). Catalysed by 3-oxoacyl-[acyl-carrier-protein] synthase I: LX00_04310.
Step 26: 3-Oxohexadecanoyl-[acp] <=> (3R)-3-Hydroxypalmitoyl-[acyl-carrier protein]. (3R)-3-Hydroxypalmitoyl-[acyl-carrier protein] + NADP+ <=> 3-Oxohexadecanoyl-[acp] + NADPH + H+ (R04543, EC 1.1.1.100). Catalysed by 3-oxoacyl-[acyl-carrier protein] reductase: LX00_03815, LX00_07160, LX00_09970, fabG.
Step 27: (3R)-3-Hydroxypalmitoyl-[acyl-carrier protein] <=> trans-Hexadec-2-enoyl-[acp]. (3R)-3-Hydroxypalmitoyl-[acyl-carrier protein] <=> trans-Hexadec-2-enoyl-[acp] + H2O (R04544, EC 4.2.1.59). Catalysed by 3-hydroxyacyl-[acyl-carrier-protein] dehydratase: LX00_10825.
Step 28: trans-Hexadec-2-enoyl-[acp] <=> Hexadecanoyl-[acp]. Hexadecanoyl-[acp] + NAD+ <=> trans-Hexadec-2-enoyl-[acp] + NADH + H+ (R04969, EC 1.3.1.9). Catalysed by enoyl-[acyl-carrier protein] reductase I: LX00_02660. Alternatively: Hexadecanoyl-[acp] + NADP+ <=> trans-Hexadec-2-enoyl-[acp] + NADPH + H+ (R04970, EC 1.3.1.10). Catalysed by enoyl-[acyl-carrier protein] reductase I: LX00_02660.

beta-Oxidation (module M00087, complete in this genome)
Step 1: Palmitoyl-CoA <=> trans-Hexadec-2-enoyl-CoA. Palmitoyl-CoA + FAD <=> trans-Hexadec-2-enoyl-CoA + FADH2 (R01279, EC 1.3.8.7, 1.3.8.8, 1.3.99.-). Catalysed by acyl-CoA dehydrogenase: LX00_08280, LX00_09850, LX00_10040, LX00_16160; long-chain-acyl-CoA dehydrogenase: LX00_12320, LX00_16405; acyl-CoA dehydrogenase: LX00_12600.
Step 2: trans-Hexadec-2-enoyl-CoA <=> (S)-3-Hydroxyhexadecanoyl-CoA. (S)-3-Hydroxyhexadecanoyl-CoA <=> trans-Hexadec-2-enoyl-CoA + H2O (R04738, EC 4.2.1.17). Catalysed by enoyl-CoA hydratase: LX00_00700, LX00_06635, LX00_06890; 3-hydroxyacyl-CoA dehydrogenase / enoyl-CoA hydratase / 3-hydroxybutyryl-CoA epimerase: LX00_15585; 3-hydroxyacyl-CoA dehydrogenase / enoyl-CoA hydratase / 3-hydroxybutyryl-CoA epimerase / enoyl-CoA isomerase: fadB (LX00_01615).
Step 3: (S)-3-Hydroxyhexadecanoyl-CoA <=> 3-Oxopalmitoyl-CoA. (S)-3-Hydroxyhexadecanoyl-CoA + NAD+ <=> 3-Oxopalmitoyl-CoA + NADH + H+ (R04737, EC 1.1.1.35). Catalysed by 3-hydroxyacyl-CoA dehydrogenase / enoyl-CoA hydratase / 3-hydroxybutyryl-CoA epimerase: LX00_15585; 3-hydroxyacyl-CoA dehydrogenase / enoyl-CoA hydratase / 3-hydroxybutyryl-CoA epimerase / enoyl-CoA isomerase: fadB.
Step 4: 3-Oxopalmitoyl-CoA <=> Tetradecanoyl-CoA + Acetyl-CoA. Tetradecanoyl-CoA + Acetyl-CoA <=> CoA + 3-Oxopalmitoyl-CoA (R03991, EC 2.3.1.16). Catalysed by acetyl-CoA acyltransferase: fadA (LX00_01610).
Step 5: Tetradecanoyl-CoA <=> trans-Tetradec-2-enoyl-CoA. Tetradecanoyl-CoA + FAD <=> trans-Tetradec-2-enoyl-CoA + FADH2 (R03990, EC 1.3.8.7, 1.3.8.8, 1.3.99.-). Catalysed by acyl-CoA dehydrogenase: LX00_08280, LX00_09850, LX00_10040, LX00_16160; long-chain-acyl-CoA dehydrogenase: LX00_12320, LX00_16405; acyl-CoA dehydrogenase: LX00_12600.
Step 6: trans-Tetradec-2-enoyl-CoA <=> (S)-3-Hydroxytetradecanoyl-CoA. (S)-3-Hydroxytetradecanoyl-CoA <=> trans-Tetradec-2-enoyl-CoA + H2O (R04740, EC 4.2.1.17). Catalysed by enoyl-CoA hydratase: LX00_00700, LX00_06635, LX00_06890; 3-hydroxyacyl-CoA dehydrogenase / enoyl-CoA hydratase / 3-hydroxybutyryl-CoA epimerase: LX00_15585; 3-hydroxyacyl-CoA dehydrogenase / enoyl-CoA hydratase / 3-hydroxybutyryl-CoA epimerase / enoyl-CoA isomerase: fadB.
Step 7: (S)-3-Hydroxytetradecanoyl-CoA <=> 3-Oxotetradecanoyl-CoA. (S)-3-Hydroxytetradecanoyl-CoA + NAD+ <=> 3-Oxotetradecanoyl-CoA + NADH (R04739, EC 1.1.1.35). Catalysed by 3-hydroxyacyl-CoA dehydrogenase / enoyl-CoA hydratase / 3-hydroxybutyryl-CoA epimerase: LX00_15585; 3-hydroxyacyl-CoA dehydrogenase / enoyl-CoA hydratase / 3-hydroxybutyryl-CoA epimerase / enoyl-CoA isomerase: fadB.
Step 8: 3-Oxotetradecanoyl-CoA <=> Lauroyl-CoA + Acetyl-CoA. Lauroyl-CoA + Acetyl-CoA <=> CoA + 3-Oxotetradecanoyl-CoA (R03858, EC 2.3.1.16). Catalysed by acetyl-CoA acyltransferase: fadA.
Step 9: Lauroyl-CoA <=> 2-trans-Dodecenoyl-CoA. Lauroyl-CoA + FAD <=> 2-trans-Dodecenoyl-CoA + FADH2 (R03857, EC 1.3.8.7, 1.3.8.8, 1.3.99.-). Catalysed by acyl-CoA dehydrogenase: LX00_08280, LX00_09850, LX00_10040, LX00_16160; long-chain-acyl-CoA dehydrogenase: LX00_12320, LX00_16405; acyl-CoA dehydrogenase: LX00_12600.
Step 10: 2-trans-Dodecenoyl-CoA <=> (S)-3-Hydroxydodecanoyl-CoA. (S)-3-Hydroxydodecanoyl-CoA <=> 2-trans-Dodecenoyl-CoA + H2O (R04170, EC 4.2.1.17). Catalysed by enoyl-CoA hydratase: LX00_00700, LX00_06635, LX00_06890; 3-hydroxyacyl-CoA dehydrogenase / enoyl-CoA hydratase / 3-hydroxybutyryl-CoA epimerase: LX00_15585; 3-hydroxyacyl-CoA dehydrogenase / enoyl-CoA hydratase / 3-hydroxybutyryl-CoA epimerase / enoyl-CoA isomerase: fadB.
Step 11: (S)-3-Hydroxydodecanoyl-CoA <=> 3-Oxododecanoyl-CoA. (S)-3-Hydroxydodecanoyl-CoA + NAD+ <=> 3-Oxododecanoyl-CoA + NADH + H+ (R04741, EC 1.1.1.35). Catalysed by 3-hydroxyacyl-CoA dehydrogenase / enoyl-CoA hydratase / 3-hydroxybutyryl-CoA epimerase: LX00_15585; 3-hydroxyacyl-CoA dehydrogenase / enoyl-CoA hydratase / 3-hydroxybutyryl-CoA epimerase / enoyl-CoA isomerase: fadB.
Step 12: 3-Oxododecanoyl-CoA <=> Decanoyl-CoA + Acetyl-CoA. Decanoyl-CoA + Acetyl-CoA <=> CoA + 3-Oxododecanoyl-CoA (R04742, EC 2.3.1.16). Catalysed by acetyl-CoA acyltransferase: fadA.
Step 13: Decanoyl-CoA <=> trans-Dec-2-enoyl-CoA. Decanoyl-CoA + FAD <=> trans-Dec-2-enoyl-CoA + FADH2 (R04754, EC 1.3.8.7, 1.3.8.8, 1.3.99.-). Catalysed by acyl-CoA dehydrogenase: LX00_08280, LX00_09850, LX00_10040, LX00_16160; long-chain-acyl-CoA dehydrogenase: LX00_12320, LX00_16405; acyl-CoA dehydrogenase: LX00_12600.
Step 14: trans-Dec-2-enoyl-CoA <=> (S)-Hydroxydecanoyl-CoA. (S)-Hydroxydecanoyl-CoA <=> trans-Dec-2-enoyl-CoA + H2O (R04744, EC 4.2.1.17). Catalysed by enoyl-CoA hydratase: LX00_00700, LX00_06635, LX00_06890; 3-hydroxyacyl-CoA dehydrogenase / enoyl-CoA hydratase / 3-hydroxybutyryl-CoA epimerase: LX00_15585; 3-hydroxyacyl-CoA dehydrogenase / enoyl-CoA hydratase / 3-hydroxybutyryl-CoA epimerase / enoyl-CoA isomerase: fadB.
Step 15: (S)-Hydroxydecanoyl-CoA <=> 3-Oxodecanoyl-CoA. Reaction R04743. No gene is listed for this step.
Step 16: 3-Oxodecanoyl-CoA <=> Octanoyl-CoA + Acetyl-CoA. Octanoyl-CoA + Acetyl-CoA <=> CoA + 3-Oxodecanoyl-CoA (R03778, EC 2.3.1.16). Catalysed by acetyl-CoA acyltransferase: fadA.
Step 17: Octanoyl-CoA <=> trans-Oct-2-enoyl-CoA. Octanoyl-CoA + FAD <=> trans-Oct-2-enoyl-CoA + FADH2 (R03777, EC 1.3.8.7, 1.3.8.8, 1.3.99.-). Catalysed by acyl-CoA dehydrogenase: LX00_08280, LX00_09850, LX00_10040, LX00_16160; long-chain-acyl-CoA dehydrogenase: LX00_12320, LX00_16405; acyl-CoA dehydrogenase: LX00_12600.
Step 18: trans-Oct-2-enoyl-CoA <=> (S)-3-Hydroxyoctanoyl-CoA. (S)-3-Hydroxyoctanoyl-CoA <=> trans-Oct-2-enoyl-CoA + H2O (R04746, EC 4.2.1.17). Catalysed by enoyl-CoA hydratase: LX00_00700, LX00_06635, LX00_06890; 3-hydroxyacyl-CoA dehydrogenase / enoyl-CoA hydratase / 3-hydroxybutyryl-CoA epimerase: LX00_15585; 3-hydroxyacyl-CoA dehydrogenase / enoyl-CoA hydratase / 3-hydroxybutyryl-CoA epimerase / enoyl-CoA isomerase: fadB.
Step 19: (S)-3-Hydroxyoctanoyl-CoA <=> 3-Oxooctanoyl-CoA. (S)-3-Hydroxyoctanoyl-CoA + NAD+ <=> 3-Oxooctanoyl-CoA + NADH + H+ (R04745, EC 1.1.1.35). Catalysed by 3-hydroxyacyl-CoA dehydrogenase / enoyl-CoA hydratase / 3-hydroxybutyryl-CoA epimerase: LX00_15585; 3-hydroxyacyl-CoA dehydrogenase / enoyl-CoA hydratase / 3-hydroxybutyryl-CoA epimerase / enoyl-CoA isomerase: fadB.
Step 20: 3-Oxooctanoyl-CoA <=> Hexanoyl-CoA + Acetyl-CoA. Hexanoyl-CoA + Acetyl-CoA <=> CoA + 3-Oxooctanoyl-CoA (R04747, EC 2.3.1.16). Catalysed by acetyl-CoA acyltransferase: fadA.
Step 21: Hexanoyl-CoA <=> trans-Hex-2-enoyl-CoA. Hexanoyl-CoA + FAD <=> trans-Hex-2-enoyl-CoA + FADH2 (R04751, EC 1.3.8.1, 1.3.8.7, 1.3.8.8, 1.3.99.-). Catalysed by butyryl-CoA dehydrogenase: LX00_00695; acyl-CoA dehydrogenase: LX00_08280, LX00_09850, LX00_10040, LX00_16160; long-chain-acyl-CoA dehydrogenase: LX00_12320, LX00_16405; acyl-CoA dehydrogenase: LX00_12600.
Step 22: trans-Hex-2-enoyl-CoA <=> (S)-Hydroxyhexanoyl-CoA. (S)-Hydroxyhexanoyl-CoA <=> trans-Hex-2-enoyl-CoA + H2O (R04749, EC 4.2.1.17). Catalysed by enoyl-CoA hydratase: LX00_00700, LX00_06635, LX00_06890; 3-hydroxyacyl-CoA dehydrogenase / enoyl-CoA hydratase / 3-hydroxybutyryl-CoA epimerase: LX00_15585; 3-hydroxyacyl-CoA dehydrogenase / enoyl-CoA hydratase / 3-hydroxybutyryl-CoA epimerase / enoyl-CoA isomerase: fadB.
Step 23: (S)-Hydroxyhexanoyl-CoA <=> 3-Oxohexanoyl-CoA. (S)-Hydroxyhexanoyl-CoA + NAD+ <=> 3-Oxohexanoyl-CoA + NADH + H+ (R04748, EC 1.1.1.35). Catalysed by 3-hydroxyacyl-CoA dehydrogenase / enoyl-CoA hydratase / 3-hydroxybutyryl-CoA epimerase: LX00_15585; 3-hydroxyacyl-CoA dehydrogenase / enoyl-CoA hydratase / 3-hydroxybutyryl-CoA epimerase / enoyl-CoA isomerase: fadB.
Step 24: 3-Oxohexanoyl-CoA <=> Butanoyl-CoA + Acetyl-CoA. Acetyl-CoA + Butanoyl-CoA <=> CoA + 3-Oxohexanoyl-CoA (R01177, EC 2.3.1.16, 2.3.1.9). Catalysed by acetyl-CoA C-acetyltransferase: LX00_08790, LX00_11170, LX00_15535, LX00_15580; acetyl-CoA acyltransferase: fadA.
Step 25: Butanoyl-CoA <=> Crotonoyl-CoA. Butanoyl-CoA + FAD <=> FADH2 + Crotonoyl-CoA (R01175, EC 1.3.8.1, 1.3.8.7, 1.3.99.-). Catalysed by butyryl-CoA dehydrogenase: LX00_00695; acyl-CoA dehydrogenase: LX00_08280, LX00_09850, LX00_10040, LX00_16160; acyl-CoA dehydrogenase: LX00_12600.
Step 26: Crotonoyl-CoA <=> (S)-3-Hydroxybutanoyl-CoA. (S)-3-Hydroxybutanoyl-CoA <=> Crotonoyl-CoA + H2O (R03026, EC 4.2.1.17). Catalysed by enoyl-CoA hydratase: LX00_00700, LX00_06635, LX00_06890; 3-hydroxyacyl-CoA dehydrogenase / enoyl-CoA hydratase / 3-hydroxybutyryl-CoA epimerase: LX00_15585; 3-hydroxyacyl-CoA dehydrogenase / enoyl-CoA hydratase / 3-hydroxybutyryl-CoA epimerase / enoyl-CoA isomerase: fadB.
Step 27: (S)-3-Hydroxybutanoyl-CoA <=> Acetoacetyl-CoA. (S)-3-Hydroxybutanoyl-CoA + NAD+ <=> Acetoacetyl-CoA + NADH + H+ (R01975, EC 1.1.1.35). Catalysed by 3-hydroxyacyl-CoA dehydrogenase / enoyl-CoA hydratase / 3-hydroxybutyryl-CoA epimerase: LX00_15585; 3-hydroxyacyl-CoA dehydrogenase / enoyl-CoA hydratase / 3-hydroxybutyryl-CoA epimerase / enoyl-CoA isomerase: fadB.
Step 28: Acetoacetyl-CoA <=> Acetyl-CoA. 2 Acetyl-CoA <=> CoA + Acetoacetyl-CoA (R00238, EC 2.3.1.16, 2.3.1.9). Catalysed by acetyl-CoA C-acetyltransferase: LX00_08790, LX00_11170, LX00_15535, LX00_15580; acetyl-CoA acyltransferase: fadA.

Citrate cycle (TCA cycle, Krebs cycle) (module M00009, complete in this genome)
Step 1: Acetyl-CoA + Oxaloacetate <=> Citrate. Citrate + CoA <=> Acetyl-CoA + H2O + Oxaloacetate (R00351, EC 2.3.3.1, 2.3.3.5). Catalysed by citrate synthase: gltA (LX00_14550); 2-methylcitrate synthase: LX00_00580.
Step 2: Citrate <=> Isocitrate. Citrate <=> cis-Aconitate + H2O (R01325, EC 4.2.1.3). Catalysed by aconitate hydratase: LX00_02755; aconitate hydratase 2 / 2-methylisocitrate dehydratase: LX00_11520. Then: Isocitrate <=> cis-Aconitate + H2O (R01900, EC 4.2.1.3). Catalysed by aconitate hydratase: LX00_02755; aconitate hydratase 2 / 2-methylisocitrate dehydratase: LX00_11520. Alternatively: Citrate <=> Isocitrate (R01324, EC 4.2.1.3). Catalysed by aconitate hydratase: LX00_02755; aconitate hydratase 2 / 2-methylisocitrate dehydratase: LX00_11520.
Step 3: Isocitrate <=> 2-Oxoglutarate. Isocitrate + NADP+ <=> Oxalosuccinate + NADPH + H+ (R01899, EC 1.1.1.42). Catalysed by isocitrate dehydrogenase: LX00_13515, LX00_13525. Then: Oxalosuccinate <=> 2-Oxoglutarate + CO2 (R00268, EC 1.1.1.42). Catalysed by isocitrate dehydrogenase: LX00_13515, LX00_13525. Alternatively: Isocitrate + NADP+ <=> 2-Oxoglutarate + CO2 + NADPH + H+ (R00267, EC 1.1.1.42). Catalysed by isocitrate dehydrogenase: LX00_13515, LX00_13525.
Step 4: 2-Oxoglutarate + Enzyme N6-(lipoyl)lysine => [Dihydrolipoyllysine-residue succinyltransferase] S-succinyldihydrolipoyllysine. 2-Oxoglutarate + Thiamin diphosphate <=> 3-Carboxy-1-hydroxypropyl-ThPP + CO2 (R00621, EC 1.2.4.2). Catalysed by 2-oxoglutarate dehydrogenase E1 component: LX00_14525. Then: 3-Carboxy-1-hydroxypropyl-ThPP + Enzyme N6-(lipoyl)lysine <=> [Dihydrolipoyllysine-residue succinyltransferase] S-succinyldihydrolipoyllysine + Thiamin diphosphate (R03316, EC 1.2.4.2). Catalysed by 2-oxoglutarate dehydrogenase E1 component: LX00_14525. Alternatively: 2-Oxoglutarate + Enzyme N6-(lipoyl)lysine <=> [Dihydrolipoyllysine-residue succinyltransferase] S-succinyldihydrolipoyllysine + CO2 (R01700, EC 1.2.4.2). Catalysed by 2-oxoglutarate dehydrogenase E1 component: LX00_14525.
Step 5: [Dihydrolipoyllysine-residue succinyltransferase] S-succinyldihydrolipoyllysine => Succinyl-CoA + Enzyme N6-(dihydrolipoyl)lysine. Succinyl-CoA + Enzyme N6-(dihydrolipoyl)lysine <=> CoA + [Dihydrolipoyllysine-residue succinyltransferase] S-succinyldihydrolipoyllysine (R02570, EC 2.3.1.61). Catalysed by 2-oxoglutarate dehydrogenase E2 component (dihydrolipoamide succinyltransferase): LX00_14520.
Step 6: Enzyme N6-(dihydrolipoyl)lysine <=> Enzyme N6-(lipoyl)lysine. Enzyme N6-(dihydrolipoyl)lysine + NAD+ <=> Enzyme N6-(lipoyl)lysine + NADH + H+ (R07618, EC 1.8.1.4). Catalysed by dihydrolipoyl dehydrogenase: LX00_08645, LX00_14515, LX00_16000.
Step 7: Succinyl-CoA <=> Succinate. ATP + Succinate + CoA <=> ADP + Orthophosphate + Succinyl-CoA (R00405, EC 6.2.1.5). Catalysed by succinyl-CoA synthetase alpha subunit: LX00_14505; succinyl-CoA synthetase beta subunit: sucC (LX00_14510). Alternatively: Succinyl-CoA + Acetate <=> Acetyl-CoA + Succinate (R10343, EC 2.8.3.18). Catalysed by succinyl-CoA:acetate CoA-transferase: LX00_17325.
Step 8: Succinate <=> Fumarate. Quinone + Succinate <=> Hydroquinone + Fumarate (R02164, EC 1.3.5.1). Catalysed by succinate dehydrogenase flavoprotein subunit: LX00_14535; succinate dehydrogenase iron-sulfur subunit: sdhB (LX00_14530); succinate dehydrogenase cytochrome b subunit: LX00_14545; succinate dehydrogenase membrane anchor subunit: LX00_14540.
Step 9: Fumarate <=> (S)-Malate. (S)-Malate <=> Fumarate + H2O (R01082, EC 4.2.1.2). Catalysed by fumarate hydratase, class I: LX00_02495; fumarate hydratase, class II: LX00_10935.
Step 10: (S)-Malate <=> Oxaloacetate. (S)-Malate + NAD+ <=> Oxaloacetate + NADH + H+ (R00342, EC 1.1.1.37). Catalysed by malate dehydrogenase: LX00_16230. Alternatively: (S)-Malate + Quinone <=> Oxaloacetate + Hydroquinone (R00361, EC 1.1.5.4). Catalysed by malate dehydrogenase (quinone): LX00_04655.

Tetrahydrofolate biosynthesis, GTP => THF (module M00126, complete in this genome)
Step 1: GTP <=> Formamidopyrimidine nucleoside triphosphate. GTP + H2O <=> Formamidopyrimidine nucleoside triphosphate (R00428, EC 3.5.4.16). Catalysed by GTP cyclohydrolase IA: LX00_13035.
Step 2: Formamidopyrimidine nucleoside triphosphate <=> 2,5-Diaminopyrimidine nucleoside triphosphate. Formamidopyrimidine nucleoside triphosphate + H2O <=> 2,5-Diaminopyrimidine nucleoside triphosphate + Formate (R05046, EC 3.5.4.16). Catalysed by GTP cyclohydrolase IA: LX00_13035.
Step 3: 2,5-Diaminopyrimidine nucleoside triphosphate <=> 2,5-Diamino-6-(5'-triphosphoryl-3',4'-trihydroxy-2'-oxopentyl)-amino-4-oxopyrimidine (R05048, EC 3.5.4.16). Catalysed by GTP cyclohydrolase IA: LX00_13035.
Step 4: 2,5-Diamino-6-(5'-triphosphoryl-3',4'-trihydroxy-2'-oxopentyl)-amino-4-oxopyrimidine <=> 7,8-Dihydroneopterin 3'-triphosphate. 7,8-Dihydroneopterin 3'-triphosphate + H2O <=> 2,5-Diamino-6-(5'-triphosphoryl-3',4'-trihydroxy-2'-oxopentyl)-amino-4-oxopyrimidine (R04639, EC 3.5.4.16). Catalysed by GTP cyclohydrolase IA: LX00_13035.
Step 5: 7,8-Dihydroneopterin 3'-triphosphate <=> Dihydroneopterin phosphate. Reaction R04638. No gene is listed for this step.
Step 6: Dihydroneopterin phosphate <=> 7,8-Dihydroneopterin. Reaction R04621. No gene is listed for this step.
Alternative to steps 5-6: 7,8-Dihydroneopterin 3'-triphosphate <=> 7,8-Dihydroneopterin. 7,8-Dihydroneopterin 3'-triphosphate + 3 H2O <=> 7,8-Dihydroneopterin + 3 Orthophosphate (R04620, EC 3.1.3.1). Catalysed by alkaline phosphatase D: LX00_14385.
Step 7: 7,8-Dihydroneopterin <=> 6-(Hydroxymethyl)-7,8-dihydropterin. 7,8-Dihydroneopterin <=> Glycolaldehyde + 6-(Hydroxymethyl)-7,8-dihydropterin (R03504, EC 4.1.2.25). Catalysed by 7,8-dihydroneopterin aldolase/epimerase/oxygenase: LX00_11590.
Step 8: 6-(Hydroxymethyl)-7,8-dihydropterin <=> 6-Hydroxymethyl-7,8-dihydropterin diphosphate. ATP + 6-(Hydroxymethyl)-7,8-dihydropterin <=> AMP + 6-Hydroxymethyl-7,8-dihydropterin diphosphate (R03503, EC 2.7.6.3). Catalysed by 2-amino-4-hydroxy-6-hydroxymethyldihydropteridine diphosphokinase: LX00_02885, LX00_11585.
Step 9: From the product of step 7: 6-(Hydroxymethyl)-7,8-dihydropterin <=> Dihydropteroate. 6-(Hydroxymethyl)-7,8-dihydropterin + 4-Aminobenzoate <=> Dihydropteroate + H2O (R03066, EC 2.5.1.15). Catalysed by dihydropteroate synthase: folP (LX00_14405); dihydropteroate synthase type 2: LX00_17470.
Step 10: From the product of step 8: 6-Hydroxymethyl-7,8-dihydropterin diphosphate <=> Dihydropteroate. 6-Hydroxymethyl-7,8-dihydropterin diphosphate + 4-Aminobenzoate <=> Diphosphate + Dihydropteroate (R03067, EC 2.5.1.15). Catalysed by dihydropteroate synthase: folP; dihydropteroate synthase type 2: LX00_17470.
Step 11: Dihydropteroate <=> Dihydrofolate. ATP + Dihydropteroate + L-Glutamate <=> ADP + Orthophosphate + Dihydrofolate (R02237, EC 6.3.2.12, 6.3.2.17). Catalysed by dihydrofolate synthase / folylpolyglutamate synthase: LX00_15650.
Step 12: Dihydrofolate <=> Tetrahydrofolate. Tetrahydrofolate + NAD+ <=> Dihydrofolate + NADH + H+ (R00936, EC 1.5.1.3). Catalysed by dihydrofolate reductase: LX00_02375. Alternatively: Tetrahydrofolate + NADP+ <=> Dihydrofolate + NADPH + H+ (R00939, EC 1.5.1.3). Catalysed by dihydrofolate reductase: LX00_02375.

De novo purine biosynthesis, PRPP + glutamine => IMP (module M00048, complete in this genome)
Step 1: 5-Phospho-alpha-D-ribose 1-diphosphate + L-Glutamine <=> 5-Phosphoribosylamine. 5-Phosphoribosylamine + Diphosphate + L-Glutamate <=> L-Glutamine + 5-Phospho-alpha-D-ribose 1-diphosphate + H2O (R01072, EC 2.4.2.14). Catalysed by amidophosphoribosyltransferase: LX00_12195.
Step 2: 5-Phosphoribosylamine <=> 5'-Phosphoribosylglycinamide. ATP + 5-Phosphoribosylamine + Glycine <=> ADP + Orthophosphate + 5'-Phosphoribosylglycinamide (R04144, EC 6.3.4.13). Catalysed by phosphoribosylamine---glycine ligase: LX00_11815.
Step 3: 5'-Phosphoribosylglycinamide <=> 5'-Phosphoribosyl-N-formylglycinamide. 10-Formyltetrahydrofolate + 5'-Phosphoribosylglycinamide <=> Tetrahydrofolate + 5'-Phosphoribosyl-N-formylglycinamide (R04325, EC 2.1.2.2). Catalysed by phosphoribosylglycinamide formyltransferase 1: LX00_13985. Alternatively: Formate + ATP + 5'-Phosphoribosylglycinamide <=> ADP + Orthophosphate + 5'-Phosphoribosyl-N-formylglycinamide (R06974, EC 6.3.1.21). Catalysed by phosphoribosylglycinamide formyltransferase 2: LX00_07490.
Step 4: 5'-Phosphoribosyl-N-formylglycinamide <=> 2-(Formamido)-N1-(5'-phosphoribosyl)acetamidine. ATP + 5'-Phosphoribosyl-N-formylglycinamide + L-Glutamine + H2O <=> ADP + Orthophosphate + 2-(Formamido)-N1-(5'-phosphoribosyl)acetamidine + L-Glutamate (R04463, EC 6.3.5.3). Catalysed by phosphoribosylformylglycinamidine synthase: LX00_13875.
Step 5: 2-(Formamido)-N1-(5'-phosphoribosyl)acetamidine <=> Aminoimidazole ribotide. ATP + 2-(Formamido)-N1-(5'-phosphoribosyl)acetamidine <=> ADP + Orthophosphate + Aminoimidazole ribotide (R04208, EC 6.3.3.1). Catalysed by phosphoribosylformylglycinamidine cyclo-ligase: LX00_13980.
Step 6: Aminoimidazole ribotide <=> 5-Carboxyamino-1-(5-phospho-D-ribosyl)imidazole. ATP + Aminoimidazole ribotide + HCO3- <=> ADP + Orthophosphate + 5-Carboxyamino-1-(5-phospho-D-ribosyl)imidazole (R07404, EC 6.3.4.18). Catalysed by 5-(carboxyamino)imidazole ribonucleotide synthase: LX00_00185.
Step 7: 5-Carboxyamino-1-(5-phospho-D-ribosyl)imidazole <=> 1-(5-Phospho-D-ribosyl)-5-amino-4-imidazolecarboxylate (R07405, EC 5.4.99.18). Catalysed by 5-(carboxyamino)imidazole ribonucleotide mutase: LX00_00180.
Step 8: 1-(5-Phospho-D-ribosyl)-5-amino-4-imidazolecarboxylate <=> 1-(5'-Phosphoribosyl)-5-amino-4-(N-succinocarboxamide)-imidazole. ATP + 1-(5-Phospho-D-ribosyl)-5-amino-4-imidazolecarboxylate + L-Aspartate <=> ADP + Orthophosphate + 1-(5'-Phosphoribosyl)-5-amino-4-(N-succinocarboxamide)-imidazole (R04591, EC 6.3.2.6). Catalysed by phosphoribosylaminoimidazole-succinocarboxamide synthase: LX00_18465.
Step 9: 1-(5'-Phosphoribosyl)-5-amino-4-(N-succinocarboxamide)-imidazole <=> 1-(5'-Phosphoribosyl)-5-amino-4-imidazolecarboxamide. 1-(5'-Phosphoribosyl)-5-amino-4-(N-succinocarboxamide)-imidazole <=> Fumarate + 1-(5'-Phosphoribosyl)-5-amino-4-imidazolecarboxamide (R04559, EC 4.3.2.2). Catalysed by adenylosuccinate lyase: LX00_13330.
